One subsystem of filtered-Reactions.tbl (DriesClose/Validation-PaRMMoSaHN), a genome-scale metabolic model of an organism or community that the file does not name: 5 reactions and 3 genes.

reaction | equation | compartment | EC | gene rule | PMID
acetaldehyde:NAD+ oxidoreductase (CoA-acetylating) | NAD + CoA + Acetaldehyde <=> H+ + NADH + Acetyl-CoA | cytosol | 1.2.1.10 | KMAKEL_11665 | -
D-Ribose 1,5-phosphomutase | Ribose 1-phosphate <=> ribose-5-phosphate | cytosol | 5.4.2.7, 2.7.5.6 | KMAKEL_08225 or KMAKEL_12635 | -
butanal:NAD+ oxidoreductase (CoA-acylating) | NAD + CoA + Butanal <=> H+ + NADH + Butyryl-CoA | cytosol | 1.2.1.57 | KMAKEL_11665 | -
2-Deoxy-D-ribose 1-phosphate 1,5-phosphomutase | deoxyribose-1-phosphate <=> deoxyribose-5-phosphate | cytosol | 5.4.2.7, 2.7.5.6 | KMAKEL_08225 | -
D-Ribose 1,5-phosphomutase | Ribose 1-phosphate <=> alpha-D-Ribose 5-phosphate | cytosol | 5.4.2.7, 2.7.5.6 | KMAKEL_08225 or KMAKEL_12635 | -

Subsystem: 2'-deoxy-alpha-D-ribose 1-phosphate degradation